One subsystem of P3_A8 (Mvgnu/glyclact), a genome-scale metabolic model of an organism or community that the file does not name: 7 reactions and 1 gene.
The model file names no subsystems; reactions are grouped by the subsystem or pathway that their identifiers have in BiGG, VMH, KEGG or MetaCyc, so a group may be only a fragment of its pathway.

1. Levulinate CoA ligase
   4 Oxopentanoate + ATP + CoA → 4 Oxopentanoyl CoA + AMP + Diphosphate  (cytosol)

2. 4 Oxopentanoyl CoA 4 dehydrogenase (NAD)
   4 Oxopentanoyl CoA + H+ + NADH → 4 Hydroxypentanoyl CoA + NAD+  (cytosol)
   Genes: LAMEPOGC_01176

3. 4 Hydroxypentanoyl CoA kinase
   4 Hydroxypentanoyl CoA + ATP → 4 Phosphooxypentanoyl CoA + ADP + H+  (cytosol)

4. 4 (Phosphooxy pentanoyl CoA mutase
   4 Phosphooxypentanoyl CoA → 3 Pentenoyl CoA + Phosphate  (cytosol)

5. 4 (Phosphooxy pentanoyl CoA mutase
   3 Pentenoyl CoA ⇌ 2 Pentenoyl CoA  (cytosol)

6. 4 (Phosphooxy pentanoyl CoA mutase
   2 Pentenoyl CoA + H2O → 3-Hydroxypentoyl-CoA  (cytosol)

7. 4 Oxopentanoyl CoA 4 dehydrogenase (NADP)
   4 Oxopentanoyl CoA + H+ + NADPH → 4 Hydroxypentanoyl CoA + NADP+  (cytosol)
   Genes: LAMEPOGC_01176

Subsystem: Alternate Carbon, Levulinate Metabolism